1496.32583.PATRIC.KEGGprot.bhi (csbl/cdifficile_diet_interactions), a genome-scale metabolic model of an organism or community that the file does not name: subsystems with one or two reactions
The model file names no subsystems; reactions are grouped by the subsystem or pathway that their identifiers have in BiGG, VMH, KEGG or MetaCyc, so a group may be only a fragment of its pathway.
The model names genes by KEGG entries, such as cdf:CD630_29700. These are probably homologs, not this organism's own genes.

Fatty acid elongation
1. Acetyl-Coa C-Acyltransferase, Putative / 3-Ketoacyl-Coa Thiolase, Putative, EC 2.3.1.16, 2.3.1.9
   Butyryl-CoA + Acetyl-CoA <-> 3-Oxohexanoyl-CoA + CoA  (cytosol)
   Genes: cdf:CD630_29700 or cdf:CD630_10590
2. Palmitoyl-Coa Deacylase, EC 3.1.2.2, 3.1.2.22
   H2O + Palmitoyl-CoA -> CoA + H+ + Palmitate  (cytosol)
   Genes: rst:ATY39_10555

Biosynthesis of siderophore group nonribosomal peptides
1. Isochorismate pyruvate-hydrolase, EC 3.3.2.1
   Isochorismate + H2O <-> Pyruvate + 2,3-Dihydroxy-2,3-dihydrobenzoate  (cytosol)
   Genes: tmm:Tmari_0131

pyruvate fermentation to acetate and lactate I
1. Pyruvate Dehydrogenase, EC 1.2.1.-, 1.2.1.M10, 1.2.4.1
   NAD + CoA + Pyruvate <-> NADH + CO2 + Acetyl-CoA  (cytosol)
   Genes: cdf:CD630_00380 or dor:Desor_4331 or smf:Smon_1218 or dfe:Dfer_3887 or cdc:CD196_0669 or cdf:CD630_00390 or cbol:CGC65_05135 or lhf:JCM16775_0837 or cbol:CGC65_05120

Sphingolipid metabolism
1. Sulfatide sulfohydrolase, EC 3.1.6.1, 3.1.6.8
   Sulfatide + H2O <-> Sulfate + Cerebroside + H+  (cytosol)
   Genes: vir:X953_15095
2. Acylneuraminyl hydrolase, EC 3.2.1.18
   5-acetamido-3,5-dideoxy-D-glycero-beta-D-galacto-non-2-ulopyranosonate + Cerebroside <-> GM4 + H2O  (cytosol)
   Genes: tpyo:X956_00875

N-Glycan biosynthesis
1. GDPmannose:dolichyl-phosphate O-beta-D-mannosyltransferase, EC 2.4.1.83
   GDP-mannose + Dolichyl phosphate + H+ <-> Dolichyl phosphate D-mannose + GDP  (cytosol)
   Genes: mmq:MmarC5_1627 or tag:Tagg_0548 or hals:D7D81_14135 or mett:CIT01_10190

S-methyl-5'-thioadenosine degradation III
1. S-Methyl-5'-Thioadenosine Amidohydrolase, EC 3.5.4.31
   5-Methylthioadenosine + H2O + H+ <-> 5'-Deoxy-5'-methylthioinosine + NH3  (cytosol)
   Genes: cdc:CD196_2546 or cdf:CD630_20820 or barc:AOA65_0527 or abao:BEQ56_08585 or cdf:CD630_20890 or twi:Thewi_1530 or cbol:CGC65_05125

molybdenum cofactor biosynthesis
1. ATP:molybdopterin adenylyltransferase, EC 2.7.7.75
   Molybdopterin + ATP <-> 5'-O-{[({[(5aR,8R,9aR)-2-amino-4-oxo-6-sulfanyl-7-sulfido-3,5,5a,8,9a,10-hexahydro-4H-pyrano[3,2-g]pteridin-8-yl]methoxy}phosphinato)oxy]phosphinato}adenosine + PPi  (cytosol)
   Genes: pdc:CDIF630_01900 or psub:Pelsub_P1356
2. Adenylyl-Molybdopterin:Molybdate Molybdate Transferase (Amp-Forming), EC 2.10.1.1
   Molybdate + 5'-O-{[({[(5aR,8R,9aR)-2-amino-4-oxo-6-sulfanyl-7-sulfido-3,5,5a,8,9a,10-hexahydro-4H-pyrano[3,2-g]pteridin-8-yl]methoxy}phosphinato)oxy]phosphinato}adenosine + H+ <-> Mo-molybdopterin + H2O + AMP  (cytosol)
   Genes: dde:Dde_3228 or iva:Isova_2221 or aai:AARI_04680 or vni:VIBNI_A1671 or cdf:CD630_10810

Biosynthesis of ansamycins
1. 1-deoxy-1-imino-D-erythrose 4-phosphate synthase, EC 2.2.1.1
   Aminofructose 6-phosphate + ribose-5-phosphate <-> Iminoerythrose 4-phosphate + Sedoheptulose7-phosphate  (cytosol)
   Genes: apv:Apar_0129 or cdf:CD630_34590 or cdf:CD630_23220 or cdf:CD630_23210 or rfa:A3L23_04943 or cdf:CD630_34600

Carbon fixation in photosynthetic organisms
1. Transketolase, Putative, EC 2.2.1.1
   D-fructose-6-phosphate + Glyceraldehyde3-phosphate <-> D-Xylulose5-phosphate + D-Erythrose4-phosphate  (cytosol)
   Genes: apv:Apar_0129 or cdf:CD630_34590 or cdf:CD630_23220 or cdf:CD630_23210 or rfa:A3L23_04943 or cdf:CD630_34600
2. Sedoheptulose 1,7-Bisphosphate D-Glyceraldehyde-3-Phosphate-Lyase, EC 4.1.2.-, 4.1.2.13
   Glycerone-phosphate + D-Erythrose4-phosphate <-> Sedoheptulose 1,7-bisphosphate  (cytosol)
   Genes: cdf:CD630_31350 or cdc:CD196_0388

Butirosin and neomycin biosynthesis
1. FMNH2:NAD+ oxidoreductase, EC 1.5.1.-, 1.5.1.29, 1.5.1.39
   NAD + FMNH2 <-> NADH + FMN + H+  (cytosol)
   Genes: leq:BCB68_06900
2. FMN reductase, EC 1.5.1.-, 1.5.1.29, 1.5.1.38
   NADPH + FMN + H+ <-> NADP + FMNH2  (cytosol)
   Genes: leq:BCB68_06900 or bkw:BkAM31D_04205 or bmur:ABE28_013650

glycerol degradation V
1. Phosphoenolpyruvate:glycerone phosphotransferase, EC 2.7.1.121
   Glycerone + Phosphoenolpyruvate -> Pyruvate + Glycerone-phosphate  (cytosol)
   Genes: pfac:PFJ30894_00532 or aua:M673_19535 or mant:BHD05_11420 or labt:FIU93_29430 or alf:CFBP5473_16445 or fva:FV113G1_19750

C5-Branched dibasic acid metabolism
1. Succinyl-CoA:citramalate CoA-transferase, EC 2.8.3.7
   S-Citramalate + Succinyl-CoA <-> L-Citramalyl-CoA + Succinate  (cytosol)
   Genes: cau:Caur_0178

Carbon fixation pathways in prokaryotes
1. Succinyl-Coa:Malate Coa-Transferase, EC 2.8.3.-, 2.8.3.22
   L-Malate + Succinyl-CoA <-> Malyl-CoA + Succinate  (cytosol)
   Genes: cau:Caur_0178
2. 5-Methyltetrahydrofolate:Corrinoid Co-Methyltransferase, EC 2.1.1.-, 2.1.1.258, 2.3.1.169
   Corrinoid + H+ + 5-Methyltetrahydrofolate <-> Methylcorrinoid + Tetrahydrofolate  (cytosol)
   Genes: cdf:CD630_07270

Inositol phosphate metabolism
1. scyllo-inositol:NADP+ oxidoreductase, EC 1.1.1.-, 1.1.1.371
   scyllo-Inositol + NADP <-> 2-Inosose + NADPH + H+  (cytosol)
   Genes: kol:Kole_0677 or cdf:CD630_28550
2. D-Chiro-Inositol:Nad+ Oxidoreductase, EC 1.1.1.18, 1.1.1.369
   (+)-chiro-inositol + NAD <-> (2R,3R,4S,5S,6R)-2,3,4,5,6-pentahydroxycyclohexanone + NADH + H+  (cytosol)
   Genes: tta:Theth_1086

Ether lipid metabolism
1. R07385, EC 3.1.4.4
   Plasmenylethanolamine + H2O <-> 2-Acyl-1-(1-alkenyl)-sn-glycero-3-phosphate + H+ + Aminoethanol  (cytosol)
   Genes: dex:HWD60_04795

Caprolactam degradation
1. N-cyclohexylformamide hydro-lyase, EC 4.2.1.103
   N-Cyclohexylformamide + H+ <-> Cyclohexyl isocyanide + H2O  (cytosol)
   Genes: pcx:LPB68_19075 or strs:SSAL8618_00965
2. epsilon-Caprolactone lactonohydrolase, EC 3.1.1.-, 3.1.1.17
   2-Oxepanone + H2O -> 6-Hydroxyhexanoate + H+  (cytosol)
   Genes: lmoi:VV02_16325

Aminoacyl-tRNA biosynthesis
1. Glu-Trna(Gln):L-Glutamine Amido-Ligase(Adp-Forming), EC 6.3.5.7
   Glu-tRNA(Gln) + H2O + ATP + L-Glutamine <-> Gln-tRNA(Gln) + ADP + Phosphate + L-Glutamate + H+  (cytosol)
   Genes: ert:EUR_22340 or meth:MBMB1_0186
2. Asp-tRNA(Asn):L-glutamine amido-ligase (ADP-forming), EC 6.3.5.6
   Asn-tRNA(Asn) + ADP + Phosphate + L-Glutamate + 2 H+ <-> Asp-tRNA(Asn) + H2O + ATP + L-Glutamine  (cytosol)
   Genes: ert:EUR_22340

Arachidonic acid metabolism
1. Glutathione: 15-HPETE oxidoreductase, EC 1.11.1.9
   15(S)-HPETE + 2 GSH -> 15(S)-HETE + H2O + Oxidized glutathione  (cytosol)
   Genes: hyh:D3Y59_01250
2. Glutathione: 5-HPETE oxidoreductase, EC 1.11.1.9
   5(S)-HPETE + 2 GSH -> 5-HETE + H2O + Oxidized glutathione  (cytosol)
   Genes: hyh:D3Y59_01250

superpathway of (Kdo)2-lipid A biosynthesis
1. D-Arabinose-5-Phosphate Aldose-Ketose-Isomerase, EC 5.3.1.13
   D-Ribulose5-phosphate <-> D-Arabinose5-phosphate  (cytosol)
   Genes: pdc:CDIF630_03312 or cdc:CD196_3443

trehalose degradation I (low osmolarity)
1. R06113, EC 3.2.1.122, 3.2.1.93
   H2O + Trehalose 6-phosphate <-> beta-D-Glucose + beta-D-Glucose 6-phosphate  (cytosol)
   Genes: elp:P12B_c3817 or cdf:CD630_08640

superpathway of cytosolic glycolysis (plants), pyruvate dehydrogenase and TCA cycle
1. 2-Oxoglutarate dehydrogenase complex, EC 1.2.1.M9, 1.2.4.2, 1.8.1.4
   NAD + CoA + 2-Oxoglutarate <-> NADH + CO2 + Succinyl-CoA  (cytosol)
   Genes: cdc:CD196_0669 or cdf:CD630_00390 or cbol:CGC65_05135

Metabolism of xenobiotics by cytochrome P450
1. Trichloroethanol:NAD+ oxidoreductase, EC 1.1.1.1
   Chloral hydrate + NADH + H+ <-> Trichloroethanol + H2O + NAD  (cytosol)
   Genes: toc:Toce_0214 or ttm:Tthe_0864
2. 1,2-Dihydronaphthalene-1,2-diol dehydrogenase, EC 1.3.1.20
   1,2-Dihydronaphthalene-1,2-diol + NADP -> 1,2-Naphthalenediol + NADPH + H+  (cytosol)
   Genes: pta:HPL003_12505

Naphthalene degradation
1. Alcohol:Nad+ Oxidoreductase, EC 1.1.1.1
   (2-Naphthyl)methanol + NAD <-> 2-Naphthaldehyde + NADH + H+  (cytosol)
   Genes: toc:Toce_0214 or pdc:CDIF630_03291 or pdc:CDIF630_03250 or ttm:Tthe_0864 or cdc:CD196_0353
2. 1-Hydroxymethylnaphthalene:Nad+ Oxidoreductase, EC 1.1.1.1
   1-Naphthalenemethanol + NAD <-> 1-Naphthaldehyde + NADH + H+  (cytosol)
   Genes: toc:Toce_0214 or pdc:CDIF630_03291 or pdc:CDIF630_03250 or ttm:Tthe_0864 or cdc:CD196_0353

Retinol metabolism
1. Retinol Dehydrogenase, EC 1.1.1.1, 1.1.1.105
   Retinol + NAD <-> Retinal + NADH + H+  (cytosol)
   Genes: toc:Toce_0214 or ttm:Tthe_0864

citrate lyase activation
1. Atp:3'-Dephospho-Coa 5-Triphosphoribosyltransferase, EC 2.4.2.52, 2.7.8.25
   ATP + Dephospho-CoA <-> 2'-(5''-triphosphoribosyl)-3'-dephospho-CoA + Adenine  (cytosol)
   Genes: auh:AWM75_07060

cyanate degradation
1. Carbonic acid hydro-lyase, EC 4.2.1.1
   H+ + H2CO3 <-> H2O + CO2  (cytosol)
   Genes: aza:AZKH_0511 or cdf:CD630_22130

Synthesis and degradation of ketone bodies
1. 3-Hydroxybutanoate:Nad+ Oxidoreductase, Glyoxysome, EC 1.1.1.30
   (R)-3-Hydroxybutanoate + NAD <-> Acetoacetate + NADH + H+  (cytosol)
   Genes: cdf:CD630_26790
2. Hydroxymethylglutaryl Coenzyme A Lyase, EC 4.1.3.4
   HMG-CoA -> Acetyl-CoA + Acetoacetate  (cytosol)
   Genes: cdc:CD196_0747

acetyl-CoA fermentation to butanoate II
1. (S)-3-Hydroxybutanoyl-CoA:NADP+ oxidoreductase, EC 1.1.1.157, 1.1.1.36
   3-Hydroxybutanoyl-CoA + NADP <-> NADPH + H+ + Acetoacetyl-CoA  (cytosol)
   Genes: cdf:CD630_10580

Steroid degradation
1. Androsta-1,4-Diene-3,17-Dione,Nadh:Oxygen Oxidoreductase (9Alpha-Hydroxylating), EC 1.14.13.142
   1,4-Androstadiene-3,17-dione + NADH + O2 + H+ -> 9alpha-Hydroxyandrosta-1,4-diene-3,17-dione + H2O + NAD  (cytosol)
   Genes: gmr:GmarT_59890

Carotenoid biosynthesis
1. Lycopene Beta-Cyclase, EC 5.5.1.19
   Lycopene -> gamma-Carotene  (cytosol)
   Genes: ava:Ava_4521

Biosynthesis of vancomycin group antibiotics
1. rxn04482
   (S)-4-Hydroxymandelate + FMN <-> 4-Hydroxybenzoylformate + FMNH2  (cytosol)
   Genes: cdc:CD196_2228 or pdc:CDIF630_01416

Tropane, piperidine and pyridine alkaloid biosynthesis
1. (E)-cinnamoyl-CoA:(R)-phenyllactate CoA-transferase, EC 2.8.3.17
   (E)-Cinnamoyl-CoA + PLCT <-> (R)-Phenyllactyl-CoA + H+ + (E)-Cinnamate  (cytosol)
   Genes: cby:CLM_3725 or piv:NCTC13079_00074

enterobacterial common antigen biosynthesis
1. Udp-N-Acetyl-D-Glucosamine:Undecaprenyl-Phosphate N-Acetyl-D-Glucosamine Phosphotransferase, EC 2.7.8.33
   UDP-N-acetylglucosamine + Undecaprenylphosphate <-> Undecaprenyl diphospho N-acetyl-glucosamine + UMP  (cytosol)
   Genes: pdc:CDIF630_01367

Geraniol degradation
1. 3-Hydroxy-3-(4-Methylpent-3-En-1-Yl)Glutaryl-Coa Acetate-Lyase (7-Methyl-3-Oxooct-6-Enoyl-Coa-Forming), EC 4.1.3.26, 4.1.3.4
   3-Hydroxy-3-(4-methylpent-3-en-1-yl)glutaryl-CoA <-> 7-Methyl-3-oxo-6-octenoyl-CoA + Acetate  (cytosol)
   Genes: cdc:CD196_0747

vancomycin resistance I
1. D-Alanine:(R)-Lactate Ligase (Adp-Forming), EC 6.1.2.1
   ATP + D-Alanine + D-Lactate <-> (2R)-2-(D-Alanyloxy)propanoic acid + ADP + Phosphate  (cytosol)
   Genes: amic:Ami3637_13565

Xylene degradation
1. 2-Hydroxy-5-methyl-cis,cis-muconic-semialdehyde formylhydrolase, EC 3.7.1.9
   2-Hydroxy-5-methyl-cis,cis-muconic semialdehyde + H2O -> 2-Hydroxy-cis-hex-2,4-dienoate + Formate + H+  (cytosol)
   Genes: pnp:IJ22_48610

Biosynthesis of 12-, 14- and 16-membered macrolides
1. Dtdp-L-Mycarose:Demethyllactenocin 4'-O-Alpha-Mycarosyltransferase, EC 2.4.1.-
   dTDP-L-mycarose + Demethyllactenocin <-> Demethylmacrocin + dTDP  (cytosol)
   Genes: ag:AAD41824

rubber biosynthesis
1. Farnesyl Diphosphate:Isopentenyl Diphosphate Farnesyl Cistransferase, EC 2.5.1.-
   Isopentenyldiphosphate + Farnesyldiphosphate -> trans,trans,cis-Geranylgeranyl diphosphate + PPi + H+  (cytosol)

L-lysine biosynthesis I
1. L-Aspartate-4-Semialdehyde Hydro-Lyase (Adding Pyruvate And Cyclizing), EC 4.2.1.52
   Pyruvate + L-Aspartate4-semialdehyde -> Dihydrodipicolinate + 2 H2O + H+  (cytosol)

L-methionine biosynthesis IV (archaea)
1. rxn41427_c, EC 2.8.1.m
   2 Reduced-ferredoxins + 3 H+ + H2S + L-Aspartate4-semialdehyde <-> 2 Oxidized-ferredoxins + H2O + Homocysteine  (cytosol)

oleoresin monoterpene volatiles biosynthesis
1. (-)-Beta-Phellandrene Synthase, EC 4.2.3.52
   Geranyldiphosphate -> (-)-beta-Phellandrene + PPi + H+  (cytosol)

ATP biosynthesis
1. Coupling Factors (F0, F1 And Cf1), EC 3.6.3.14, 7.1.2.2
   H2O [extracellular] + ATP [cytosol] + 3 H+ [extracellular] <-> ADP [cytosol] + Phosphate [cytosol] + 4 H+ [cytosol]

4-aminophenol degradation
1. benzene-1,4-diol synthase, EC 3.5.4.-
   p-Aminophenol + H2O + H+ <-> NH3 + Quinol  (cytosol)

iron reduction and absorption
1. RXN-9458.ce
   2 Fe2+ [extracellular] <-> 2 Fe2+ [cytosol]

L-histidine degradation I
1. Histidase, EC 4.3.1.3
   L-Histidine -> NH3 + Urocanate  (cytosol)

assimilatory sulfate reduction II
1. SULFITE-REDUCTASE-FERREDOXIN-RXN, EC 1.8.7.1
   3 H2O + H2S + 6 Oxidized-ferredoxins <-> 6 H+ + Sulfite + 6 Reduced-ferredoxins  (cytosol)

nitrate reduction I (denitrification)
1. nitrate transport in via nitrite antiport
   Nitrite [extracellular] + Nitrate [extracellular] <-> Nitrate [cytosol] + Nitrite [cytosol]

poly(ribitol phosphate) wall teichoic acid biosynthesis I (B. subtilis)
1. Udp-N-Acetyl-D-Mannosamine:N-Acetyl-Beta-D-Glucosaminyldiphosphoundecaprenol Beta-1,4-N-Acetylmannosaminyltransferase, EC 2.4.1.187
   Undecaprenyl diphospho N-acetyl-glucosamine + UDP-N-acetyl-D-mannosamine <-> N-Acetyl-beta-D-mannosaminyl-1,4-N-acetyl-D- glucosaminyldiphosphoundecaprenol + UDP  (cytosol)

hydrogen production I
1. bifurcating [FeFe] hydrogenase, EC 1.12.1.4
   NAD + 2 H2 + 2 Oxidized-ferredoxins <-> NADH + 3 H+ + 2 Reduced-ferredoxins  (cytosol)

C4 photosynthetic carbon assimilation cycle, NAD-ME type
1. L-aspartate transport via diffusion (extracellular to periplasm)
   L-Aspartate [extracellular] <-> L-Aspartate [cytosol]